De Novo Triacylglycerol Biosynthesis TG(i-22:0/13:0/a-17:0) (SMP0111512, PW112555)

Organism: Bos taurus
Category: Metabolite Pathway / Metabolic
Propagated by homology from SMP0041652

Summary
A triglyceride (TG, triacylglycerol, TAG, or triacylglyceride) is an ester derived from glycerol and three fatty acids. Triglycerides are the main constituents of body fat in humans and other animals, as well as vegetable fat. They are also present in the blood to enable the bidirectional transference of adipose fat and blood glucose from the liver, and are a major component of human skin oils (Wikipedia). De novo biosynthesis of triglycerides is also known as the phosphatidic acid pathway, and it is mainly associated with the liver and adipose tissue. All membrane-localized enzymes are coloured dark green in the image. First, dihydroxyacetone phosphate (or glycerone phosphate) from glycolysis is used by the cytosolic enzyme glycerol-3-phosphate dehydrogenase [NAD(+)] to synthesize sn-glycerol 3-phosphate. Second, the mitochondrial outer membrane enzyme glycerol-3-phosphate acyltransferase esterifies an acyl-group to the sn-1 position of sn-glycerol 3-phosphate to form 1-acyl-sn-glycerol 3-phosphate (lysophosphatidic acid or LPA). The next three steps are localized to the endoplasmic reticulum membrane. The enzyme 1-acyl-sn-glycerol-3-phosphate acyltransferase converts LPA into phosphatidic acid (1,2-diacyl-sn-glycerol 3-phosphate) by esterifying an acyl-group to the sn-2 position of the glycerol backbone. Next, magnesium-dependent phosphatidate phosphatase catalyzes the conversion of phosphatidic acid into diacylglycerol. Last, the enzyme diacylglycerol O-acyltransferase synthesizes triacylglycerol from diacylglycerol and a fatty acyl-CoA.

Proteins
Glycerol-3-phosphate dehydrogenase [NAD(+)], cytoplasmic (GPD1, Q5EA88); Dihydroxyacetone phosphate acyltransferase (GNPAT, A4IF87); Lipin 1 (LPIN1, E1BPE8); Diacylglycerol O-acyltransferase 1 (DGAT1, Q8MK44); 1-acyl-sn-glycerol-3-phosphate acyltransferase alpha (AGPAT1, Q95JH2)

Metabolites
Anteisoheptadecanoyl-CoA; Coenzyme A; DG(i-22:0/13:0/0:0); Dihydroxyacetone phosphate; Glycerol 3-phosphate; Hydrogen Ion; Isodocosanoyl-CoA; LPA(i-22:0/0:0); NAD; NADH; PA(i-22:0/13:0); Phosphate; TG(i-22:0/13:0/a-17:0); Tridecanoyl-CoA; Water

Reactions
1. NADH + Dihydroxyacetone phosphate + Hydrogen Ion => NAD + Glycerol 3-phosphate; catalyst: Glycerol-3-phosphate dehydrogenase [NAD(+)], cytoplasmic (GPD1)
2. Isodocosanoyl-CoA + Glycerol 3-phosphate => Coenzyme A + LPA(i-22:0/0:0); catalyst: Dihydroxyacetone phosphate acyltransferase (GNPAT)
3. Transport: LPA(i-22:0/0:0) [Mitochondrial Outer Membrane] => LPA(i-22:0/0:0) [Endoplasmic Reticulum Membrane]
4. LPA(i-22:0/0:0) + Tridecanoyl-CoA => Coenzyme A + PA(i-22:0/13:0); catalyst: 1-acyl-sn-glycerol-3-phosphate acyltransferase alpha (AGPAT1)
5. PA(i-22:0/13:0) + Water => DG(i-22:0/13:0/0:0) + Phosphate; catalyst: Lipin 1 (LPIN1)
6. Anteisoheptadecanoyl-CoA + DG(i-22:0/13:0/0:0) => Coenzyme A + TG(i-22:0/13:0/a-17:0); catalyst: Diacylglycerol O-acyltransferase 1 (DGAT1)

Linked pathways
Glycolysis via Dihydroxyacetone phosphate

References
PMID 8944226, PMID 16305752, PMID 11860120, PMID 19393038, PMID 11827942, PMID 12077321